Pathway: Pentose and glucuronate interconversions - Heyndrickxia coagulans 36D1
KEGG pathway bag00040
Organism: Heyndrickxia coagulans 36D1 (Prokaryotes > Bacteria > Bacilli > Heyndrickxia)
The steps and any description are KEGG's general ones. This genome's genes are matched to them by orthology.
Class: Metabolism > Carbohydrate metabolism

## Galacturonate degradation, bacteria, galacturonate => pyruvate + glyceraldehyde-3P (module M00631, complete in this genome)
1. D-Galacturonate <=> D-Tagaturonate (R01983, EC 5.3.1.12). Catalysed by glucuronate isomerase: Bcoa_2241.
2. D-Tagaturonate => D-Altronate. D-Altronate + NAD+ <=> D-Tagaturonate + NADH + H+ (R02555, EC 1.1.1.58). Catalysed by tagaturonate reductase: Bcoa_2239.
3. D-Altronate => 2-Dehydro-3-deoxy-D-gluconate. D-Altronate <=> 2-Dehydro-3-deoxy-D-gluconate + H2O (R01540, EC 4.2.1.7). Catalysed by altronate hydrolase: Bcoa_2240.
4. 2-Dehydro-3-deoxy-D-gluconate <=> 2-Dehydro-3-deoxy-6-phospho-D-gluconate. ATP + 2-Dehydro-3-deoxy-D-gluconate <=> ADP + 2-Dehydro-3-deoxy-6-phospho-D-gluconate (R01541, EC 2.7.1.45). Catalysed by 2-dehydro-3-deoxygluconokinase: Bcoa_0970, Bcoa_2238, Bcoa_2245.
5. 2-Dehydro-3-deoxy-6-phospho-D-gluconate <=> Pyruvate + D-Glyceraldehyde 3-phosphate. 2-Dehydro-3-deoxy-6-phospho-D-gluconate <=> D-Glyceraldehyde 3-phosphate + Pyruvate (R05605, EC 4.1.2.14). Catalysed by 2-dehydro-3-deoxyphosphogluconate aldolase / (4S)-4-hydroxy-2-oxoglutarate aldolase: Bcoa_1671, Bcoa_2237.

## Further reactions
- UDP-glucose <=> UDP-glucuronate. UDP-glucose + H2O + 2 NAD+ <=> UDP-glucuronate + 2 NADH + 2 H+ (R00286, EC 1.1.1.22). Catalysed by UDPglucose 6-dehydrogenase: Bcoa_0872.
- Xylitol <=> D-Xylulose. Xylitol + NAD+ <=> D-Xylulose + NADH + H+ (R01896, EC 1.1.1.14). Catalysed by L-iditol 2-dehydrogenase: Bcoa_0599.
- D-Xylulose <=> D-Xylulose 5-phosphate. ATP + D-Xylulose <=> ADP + D-Xylulose 5-phosphate (R01639, EC 2.7.1.17). Catalysed by xylulokinase: Bcoa_0753, Bcoa_0857.
- D-Glucose 1-phosphate => UDP-glucose. UTP + D-Glucose 1-phosphate <=> Diphosphate + UDP-glucose (R00289, EC 2.7.7.9). Catalysed by UTP--glucose-1-phosphate uridylyltransferase: Bcoa_0624, Bcoa_0881.
- D-Glucuronate <=> D-Fructuronate (R01482, EC 5.3.1.12). Catalysed by glucuronate isomerase: Bcoa_2241.
- L-Xylulose <=> L-Xylulose 1-phosphate. ATP + L-Xylulose <=> ADP + L-Xylulose 1-phosphate (R01902, EC 2.7.1.5). Catalysed by rhamnulokinase: Bcoa_0134.
- L-Xylulose 1-phosphate <=> Glycerone phosphate + Glycolaldehyde (R01785, EC 4.1.2.19). Catalysed by rhamnulose-1-phosphate aldolase: Bcoa_0132.
- 2,5-Dioxopentanoate => 2-Oxoglutarate. 2,5-Dioxopentanoate + NAD+ + H2O <=> 2-Oxoglutarate + NADH + H+ (R11768, EC 1.2.1.-). Catalysed by alpha-ketoglutaric semialdehyde dehydrogenase: Bcoa_2334.
- D-Xylose <=> D-Xylulose (R01432, EC 5.3.1.5). Catalysed by xylose isomerase: Bcoa_0752.
- 5-Dehydro-4-deoxy-D-glucuronate <=> (4S)-4,6-Dihydroxy-2,5-dioxohexanoate (R04383, EC 5.3.1.17). Catalysed by 4-deoxy-L-threo-5-hexosulose-uronate ketol-isomerase: Bcoa_2244.
- 2-Dehydro-3-deoxy-D-gluconate <=> (4S)-4,6-Dihydroxy-2,5-dioxohexanoate. 2-Dehydro-3-deoxy-D-gluconate + NAD+ <=> (4S)-4,6-Dihydroxy-2,5-dioxohexanoate + NADH + H+ (R01542, EC 1.1.1.127). Catalysed by 2-dehydro-3-deoxy-D-gluconate 5-dehydrogenase: Bcoa_2243.
- D-Ribulose 5-phosphate <=> D-Xylulose 5-phosphate (R01529, EC 5.1.3.1). Catalysed by ribulose-phosphate 3-epimerase: Bcoa_0100, Bcoa_1753.
- L-Arabinose <=> L-Ribulose (R01761, EC 5.3.1.4). Catalysed by L-arabinose isomerase: Bcoa_2345, Bcoa_2354.
- L-Ribulose 5-phosphate <=> D-Xylulose 5-phosphate (R05850, EC 5.1.3.4). Catalysed by L-ribulose-5-phosphate 4-epimerase: Bcoa_2355.

## Compounds on the reference map, across all species
Pyruvate; 2-Oxoglutarate; UDP-glucose; D-Glucose 1-phosphate; Glycerone phosphate; Glycerol; UDP-glucuronate; D-Xylose; D-Glucuronate; D-Ribulose 5-phosphate; 2-Dehydro-3-deoxy-D-gluconate; D-Arabinose; D-Xylulose 5-phosphate; L-Arabinose; Glycolaldehyde; D-Ribulose; D-Xylulose; L-Xylulose; D-Galacturonate; Xylitol; 2,5-Dioxopentanoate; Pectate; Ribitol; D-Lyxose; D-Xylonate; L-Ribulose; D-Mannonate; L-Arabitol; D-Tagaturonate; 3-Dehydro-L-gulonate; Pectin; CDP-ribitol; L-Gulonate; D-Altronate; D-Fructuronate; D-Ribitol 5-phosphate; L-Ribulose 5-phosphate; L-Lyxose; D-Arabitol; D-Xylonolactone; Digalacturonate; L-Glyceraldehyde; D-Xylono-1,4-lactone; beta-D-Glucuronoside; L-Xylulose 5-phosphate; 2-Dehydro-3-deoxy-D-xylonate; 5-Dehydro-4-deoxy-D-glucuronate; (4S)-4,6-Dihydroxy-2,5-dioxohexanoate; (4R,5S)-4,5,6-Trihydroxy-2,3-dioxohexanoate; D-Glucuronate 1-phosphate; L-Xylonate; L-Lyxonate; 4-(4-Deoxy-alpha-D-gluc-4-enuronosyl)-D-galacturonate; L-Xylulose 1-phosphate; 3-Dehydro-L-gulonate 6-phosphate; L-Galactonate; 2-Dehydro-3-deoxy-L-galactonate; D-Ribulose 1-phosphate; 4-Deoxy-L-threo-hex-4-enopyranuronate

## Modules complete in this genome
- Galacturonate degradation, bacteria, galacturonate => pyruvate + glyceraldehyde-3P (M00631)

## Related pathways
- Glycolysis / Gluconeogenesis; Citrate cycle (TCA cycle); Pentose phosphate pathway; Galactose metabolism; Ascorbate and aldarate metabolism; Starch and sucrose metabolism; Amino sugar and nucleotide sugar metabolism; Glycerolipid metabolism; Inositol phosphate metabolism; Riboflavin metabolism
